2026092.4 (emmamglass/bacterialvaginosis_interactions): Aminobenzoate degradation
Organism: Bifidobacteriaceae bacterium GH005
3 reactions and 3 genes.
The model file names no subsystems; reactions are grouped by the subsystem or pathway that their identifiers have in BiGG, VMH, KEGG or MetaCyc, so a group may be only a fragment of its pathway.
The model names genes by KEGG entries, such as lagg:B0E33_10030. These are probably homologs, not this organism's own genes.

1. nitrosobenzene:NADP+ oxidoreductase, EC 1.7.1.-
   NADPH + Nitrobenzol + H+ <-> NADP + Nitrosobenzene + H2O  (cytosol)
   Genes: ag:AAK26512

2. hydroxylaminobenzene:NADP+ oxidoreductase, EC 1.7.1.-
   NADPH + H+ + Nitrosobenzene <-> N-Hydroxyarylamine + NADP  (cytosol)
   Genes: ag:AAK26512

3. Acylamide aminohydrolase, EC 3.5.1.4
   Benzamide + H2O -> Benzoate + NH3  (cytosol)
   Genes: lagg:B0E33_10030 or vei:Veis_0353

Genes: ag:AAK26512, lagg:B0E33_10030, vei:Veis_0353